KBase model GCF_000016565.1: Fatty acid elongation
Organism: Ectopseudomonas mendocina ymp
18 reactions and 17 genes.
The model file names no subsystems; reactions are grouped by the subsystem or pathway that their identifiers have in BiGG, VMH, KEGG or MetaCyc, so a group may be only a fragment of its pathway.

- NAD + (S)-3-Hydroxyhexadecanoyl-CoA <=> NADH + H+ + 3-Oxopalmitoyl-CoA in the cytosol. (S)-3-Hydroxyhexadecanoyl-CoA:NAD+ oxidoreductase (EC 1.1.1.211, 1.1.1.35), encoded by PMEN_RS07920 and PMEN_RS10275 and PMEN_RS02480 and PMEN_RS01895 and PMEN_RS06900 and PMEN_RS13065.
- Acetyl-CoA + Myristoyl-CoA <=> CoA + 3-Oxopalmitoyl-CoA in the cytosol. myristoyl-CoA:acetylCoA C-myristoyltransferase (EC 2.3.1.155, 2.3.1.16), encoded by PMEN_RS18420 and PMEN_RS19215 and PMEN_RS03695 and PMEN_RS18090 and PMEN_RS07925 and PMEN_RS13070 and PMEN_RS16265 and PMEN_RS10280 and PMEN_RS05700 and PMEN_RS08660.
- Acetyl-CoA + Hexanoyl-CoA <=> CoA + 3-Oxooctanoyl-CoA in the cytosol. Hexanoyl-CoA:acetyl-CoA C-acyltransferase (EC 2.3.1.16), encoded by PMEN_RS18420 and PMEN_RS19215 and PMEN_RS18090 and PMEN_RS03695 and PMEN_RS07925 and PMEN_RS13070 and PMEN_RS16265 and PMEN_RS10280 and PMEN_RS05700 and PMEN_RS08660.
- NAD + (S)-Hydroxyoctanoyl-CoA <=> NADH + H+ + 3-Oxooctanoyl-CoA in the cytosol. (S)-Hydroxyoctanoyl-CoA:NAD+ oxidoreductase (EC 1.1.1.211, 1.1.1.35), encoded by PMEN_RS07920 and PMEN_RS10275 and PMEN_RS01895 and PMEN_RS02480 and PMEN_RS06900 and PMEN_RS13065.
- (S)-Hydroxydecanoyl-CoA <=> H2O + (2E)-Decenoyl-CoA in the cytosol. (S)-Hydroxydecanoyl-CoA hydro-lyase (EC 4.2.1.17, 4.2.1.74), encoded by PMEN_RS01895 and PMEN_RS07920 and PMEN_RS16435.
- (S)-3-Hydroxydodecanoyl-CoA <=> H2O + (2E)-Dodecenoyl-CoA in the cytosol. (S)-3-Hydroxydodecanoyl-CoA hydro-lyase (EC 4.2.1.17, 4.2.1.74), encoded by PMEN_RS16435 and PMEN_RS07920 and PMEN_RS01895.
- NAD + (S)-3-Hydroxytetradecanoyl-CoA <=> NADH + H+ + 3-Oxotetradecanoyl-CoA in the cytosol. (S)-3-Hydroxytetradecanoyl-CoA:NAD+ oxidoreductase (EC 1.1.1.211, 1.1.1.35), encoded by PMEN_RS07920 and PMEN_RS10275 and PMEN_RS01895 and PMEN_RS02480 and PMEN_RS06900 and PMEN_RS13065.
- Acetyl-CoA + Lauroyl-CoA <=> CoA + 3-Oxotetradecanoyl-CoA in the cytosol. Lauroyl-CoA:acetyl-CoA C-acyltransferase (EC 2.3.1.16), encoded by PMEN_RS18420 and PMEN_RS19215 and PMEN_RS18090 and PMEN_RS03695 and PMEN_RS07925 and PMEN_RS13070 and PMEN_RS16265 and PMEN_RS10280 and PMEN_RS05700 and PMEN_RS08660.
- (S)-3-Hydroxyhexadecanoyl-CoA <=> H2O + (2E)-Hexadecenoyl-CoA in the cytosol. (S)-3-Hydroxyhexadecanoyl-CoA hydro-lyase (EC 4.2.1.17, 4.2.1.74), encoded by PMEN_RS01895 and PMEN_RS07920 and PMEN_RS16435.
- NAD + (S)-Hydroxydecanoyl-CoA <=> NADH + H+ + 3-Oxodecanoyl-CoA in the cytosol. (S)-Hydroxydecanoyl-CoA:NAD+ oxidoreductase (EC 1.1.1.211, 1.1.1.35), encoded by PMEN_RS07920 and PMEN_RS10275 and PMEN_RS02480 and PMEN_RS01895 and PMEN_RS06900 and PMEN_RS13065.
- Acetyl-CoA + Octanoyl-CoA <=> CoA + 3-Oxodecanoyl-CoA in the cytosol. Octanoyl-CoA:acetyl-CoA C-acyltransferase (EC 2.3.1.16), encoded by PMEN_RS18420 and PMEN_RS19215 and PMEN_RS03695 and PMEN_RS18090 and PMEN_RS07925 and PMEN_RS13070 and PMEN_RS16265 and PMEN_RS10280 and PMEN_RS05700 and PMEN_RS08660.
- (S)-Hydroxyoctanoyl-CoA <=> H2O + (2E)-Octenoyl-CoA in the cytosol. (S)-Hydroxyoctanoyl-CoA hydro-lyase (EC 4.2.1.17, 4.2.1.74), encoded by PMEN_RS07920 and PMEN_RS16435 and PMEN_RS01895.
- Acetyl-CoA + Decanoyl-CoA <=> CoA + 3-Oxododecanoyl-CoA in the cytosol. Decanoyl-CoA:acetyl-CoA C-acyltransferase (EC 2.3.1.16), encoded by PMEN_RS18420 and PMEN_RS19215 and PMEN_RS03695 and PMEN_RS18090 and PMEN_RS07925 and PMEN_RS13070 and PMEN_RS16265 and PMEN_RS10280 and PMEN_RS05700 and PMEN_RS08660.
- NAD + (S)-3-Hydroxydodecanoyl-CoA <=> NADH + H+ + 3-Oxododecanoyl-CoA in the cytosol. (S)-3-Hydroxydodecanoyl-CoA:NAD+ oxidoreductase (EC 1.1.1.211, 1.1.1.35), encoded by PMEN_RS07920 and PMEN_RS10275 and PMEN_RS01895 and PMEN_RS02480 and PMEN_RS06900 and PMEN_RS13065.
- NAD + (S)-Hydroxyhexanoyl-CoA <=> NADH + H+ + 3-Oxohexanoyl-CoA in the cytosol. (S)-Hydroxyhexanoyl-CoA:NAD+ oxidoreductase (EC 1.1.1.211, 1.1.1.35), encoded by PMEN_RS07920 and PMEN_RS10275 and PMEN_RS02480 and PMEN_RS01895 and PMEN_RS06900 and PMEN_RS13065.
- Acetyl-CoA + Butyryl-CoA <=> CoA + 3-Oxohexanoyl-CoA in the cytosol. butanoyl-CoA:acetyl-CoA C-butanoyltransferase (EC 2.3.1.16, 2.3.1.9), encoded by (PMEN_RS18420 and PMEN_RS19215 and PMEN_RS18090 and PMEN_RS03695 and PMEN_RS07925 and PMEN_RS13070 and PMEN_RS16265 and PMEN_RS10280 and PMEN_RS05700 and PMEN_RS08660) or (PMEN_RS18420 and PMEN_RS19215 and PMEN_RS03695 and PMEN_RS18090 and PMEN_RS07925 and PMEN_RS13070 and PMEN_RS16265 and PMEN_RS10280 and PMEN_RS05700 and PMEN_RS08660).
- (S)-3-Hydroxytetradecanoyl-CoA <=> H2O + (2E)-Tetradecenoyl-CoA in the cytosol. (S)-3-Hydroxytetradecanoyl-CoA hydro-lyase (EC 4.2.1.17, 4.2.1.74), encoded by PMEN_RS16435 and PMEN_RS07920 and PMEN_RS01895.
- (S)-Hydroxyhexanoyl-CoA => H2O + (2E)-Hexenoyl-CoA in the cytosol. (S)-Hydroxyhexanoyl-CoA hydro-lyase (EC 4.2.1.-, 4.2.1.17, 4.2.1.74), no gene assigned.

Genes: PMEN_RS07920, PMEN_RS10275, PMEN_RS02480, PMEN_RS01895, PMEN_RS06900, PMEN_RS13065, PMEN_RS18420, PMEN_RS19215, PMEN_RS18090, PMEN_RS03695, PMEN_RS07925, PMEN_RS13070, PMEN_RS16265, PMEN_RS10280, PMEN_RS05700, PMEN_RS08660, PMEN_RS16435